output_orthofinder_from_HS (PaulineGHG/aucomana): dTDP-N-acetylthomosamine biosynthesis
Organism: an organism or community that the file does not name
3 reactions and 3 genes.

1. glucose-1-phosphate thymidylyltransferase (DTDPGLUCOSEPP-RXN)
   dTTP + H+ + α-D-glucopyranose 1-phosphate -> dTDP-α-D-glucose + diphosphate  (cytosol)
   Genes: (EC042_4166) or (EC042_4166)

2. dTDP-glucose 4,6-dehydratase (DTDPGLUCDEHYDRAT-RXN)
   dTDP-α-D-glucose -> H2O + dTDP-4-dehydro-6-deoxy-α-D-glucopyranose  (cytosol)
   Genes: EC042_4165

3. TDP-D-fucosamine acetyltransferase (TDPFUCACTRANS-RXN)
   dTDP-4-amino-4,6-dideoxy-α-D-galactose + acetyl-CoA -> H+ + dTDP-4-acetamido-α-D-fucose + CoA  (cytosol)
   Genes: EC042_4167